Terpenoid backbone biosynthesis in Clostridium perfringens C str JGS1495
Subsystem of AGORA2 Clostridium perfringens C str JGS1495, a genome-scale metabolic model of Clostridium perfringens C str JGS1495, version 2.01. It holds 16 reactions and 15 genes.

1. 1-deoxy-D-xylulose 5-phosphate synthase (DXPS), EC 4.1.3.37
   Glyceraldehyde 3-phosphate + proton + Pyruvate → Carbon dioxide + 1-deoxy-D-xylulose 5-phosphate  (cytosol)
   Genes: CPC_RS08830 or WP_003451457.1
   MetaNetX MNXR55306

2. 1-deoxy-D-xylulose reductoisomerase, reversible (DXPRIr), EC 1.1.1.267
   1-deoxy-D-xylulose 5-phosphate + proton + Nicotinamide adenine dinucleotide phosphate - reduced ⇌ 2-C-methyl-D-erythritol 4-phosphate + Nicotinamide adenine dinucleotide phosphate  (cytosol)
   Genes: CPC_RS03125 or WP_003449433.1
   MetaNetX MNXR1818

3. 2-C-methyl-D-erythritol 4-phosphate cytidylyltransferase (MEPCT), EC 2.7.7.60
   2-C-methyl-D-erythritol 4-phosphate + CTP + proton → 4-(cytidine 5-diphospho)-2-C-methyl-D-erythritol + Diphosphate  (cytosol)
   Genes: CPC_RS10540 or WP_003464566.1
   MetaNetX MNXR69431

4. 4-(cytidine 5-diphospho)-2-C-methyl-D-erythritol kinase (CDPMEK), EC 2.7.1.148
   4-(cytidine 5-diphospho)-2-C-methyl-D-erythritol + ATP → 2-phospho-4-(cytidine 5-diphospho)-2-C-methyl-D-erythritol + ADP + proton  (cytosol)
   Genes: CPC_RS11015
   MetaNetX MNXR1102

5. 2-C-methyl-D-erythritol 2,4-cyclodiphosphate synthase (MECDPS), EC 4.6.1.12
   2-phospho-4-(cytidine 5-diphospho)-2-C-methyl-D-erythritol → 2-C-methyl-D-erythritol 2,4-cyclodiphosphate + CMP  (cytosol)
   Genes: CPC_RS15785 or WP_003454443.1
   MetaNetX MNXR3474

6. 2C-methyl-D-erythritol 2,4 cyclodiphosphate dehydratase (MECDPDH2), EC 1.17.7.1
   2-C-methyl-D-erythritol 2,4-cyclodiphosphate + Nicotinamide adenine dinucleotide - reduced → 1-hydroxy-2-methyl-2-(E)-butenyl 4-diphosphate + Water + Nicotinamide adenine dinucleotide  (cytosol)
   Genes: CPC_RS03135
   MetaNetX MNXR55700

7. 1-hydroxy-2-methyl-2-(E)-butenyl 4-diphosphate reductase (dmpp) (DMPPS), EC 1.17.1.2
   1-hydroxy-2-methyl-2-(E)-butenyl 4-diphosphate + proton + Nicotinamide adenine dinucleotide - reduced → Dimethylallyl diphosphate + Water + Nicotinamide adenine dinucleotide  (cytosol)
   Genes: WP_003449333.1 or CPC_RS02740
   MetaNetX MNXR68731

8. 4-hydroxy-3-methylbut-2-enyl diphosphate reductase (NADP), reversible (DMPPS2r), EC 1.17.1.2
   1-hydroxy-2-methyl-2-(E)-butenyl 4-diphosphate + proton + Nicotinamide adenine dinucleotide phosphate - reduced ⇌ Dimethylallyl diphosphate + Water + Nicotinamide adenine dinucleotide phosphate  (cytosol)
   Genes: WP_003449333.1 or CPC_RS02740
   MetaNetX MNXR71767

9. dimethylallyl-diphosphate:leachianone-G 2-dimethylallyltransferase (LCNGDMAT)
   Dimethylallyl diphosphate + Leachianone G ⇌ Diphosphate + Sophoraflavanone G  (cytosol)
   Genes: CPC_RS11505

10. 1-hydroxy-2-methyl-2-(E)-butenyl 4-diphosphate reductase (ipdp) (IPDPS), EC 1.17.1.2
   1-hydroxy-2-methyl-2-(E)-butenyl 4-diphosphate + proton + Nicotinamide adenine dinucleotide - reduced → Water + Isopentenyl diphosphate + Nicotinamide adenine dinucleotide  (cytosol)
   Genes: CPC_RS02740 or WP_003449333.1
   MetaNetX MNXR55660

11. geranylgeranyltranstransferase (GGTT), EC 2.5.1.81
   2-trans,6-trans,10-trans-geranylgeranyl diphosphate(3-) + Isopentenyl diphosphate → all-trans-Pentaprenyl diphosphate + Diphosphate  (cytosol)
   Genes: CPC_RS10955
   MetaNetX MNXR71442

12. trans-pentaprenyltranstransferase (PPTT), EC 2.5.1.90
   Isopentenyl diphosphate + all-trans-Pentaprenyl diphosphate → all-trans-Hexaprenyl diphosphate + Diphosphate  (cytosol)
   Genes: CPC_RS10955
   MetaNetX MNXR74519

13. trans-hexaprenyltranstransferase (HEXTT), EC 2.5.1.30
   all-trans-Hexaprenyl diphosphate + Isopentenyl diphosphate → all-trans-Heptaprenyl diphosphate + Diphosphate  (cytosol)
   Genes: unknown gene and CPC_RS10955
   MetaNetX MNXR69238

14. all-trans-Heptaprenyltransferase (HETT), EC 2.5.1.90
   all-trans-Heptaprenyl diphosphate + Isopentenyl diphosphate → all-trans-Octaprenyl diphosphate + Diphosphate  (cytosol)
   MetaNetX MNXR74518

15. isopentenyl-diphosphateNAD(P)+ oxidoreductase (IPDPS2), EC 1.17.1.2
   1-hydroxy-2-methyl-2-(E)-butenyl 4-diphosphate + proton + Nicotinamide adenine dinucleotide phosphate - reduced → Water + Isopentenyl diphosphate + Nicotinamide adenine dinucleotide phosphate  (cytosol)
   Genes: CPC_RS02740 or WP_003449333.1
   MetaNetX MNXR57060

16. S-prenyl-L-cysteine:oxygen oxidoreductase (PCYSOR)
   Water + O2 + Prenyl-L-cysteine → L-cysteine + Hydrogen peroxide + Prenal  (cytosol)
   Genes: WP_004455724.1